One subsystem of Lactobacillus plantarum strain P86 (Tjmoutinho/Lactobacillus), a genome-scale metabolic model of Lactiplantibacillus plantarum: 4 reactions and 7 genes.
The model file names no subsystems; reactions are grouped by the subsystem or pathway that their identifiers have in BiGG, VMH, KEGG or MetaCyc, so a group may be only a fragment of its pathway.

1. Sedoheptulose 1,7-bisphosphate D-glyceraldehyde-3-phosphate-lyase, EC 4.1.2.-, 4.1.2.13
   Sedoheptulose 1,7-bisphosphate <-> Glycerone-phosphate + D-Erythrose4-phosphate  (cytosol)
   Genes: 1590_._333_._peg_._440

2. D-Fructose 6-phosphate:D-glyceraldehyde-3-phosphate glycolaldehyde transferase, EC 2.2.1.1
   D-fructose-6-phosphate + Glyceraldehyde3-phosphate <-> D-Xylulose5-phosphate + D-Erythrose4-phosphate  (cytosol)
   Genes: 1590_._333_._peg_._1848 or 1590_._333_._peg_._2909 or 1590_._333_._peg_._46

3. Sedoheptulose 1,7-bisphosphate 1-phosphohydrolase, EC 3.1.3.11, 3.1.3.37
   H2O + Sedoheptulose 1,7-bisphosphate -> Phosphate + Sedoheptulose7-phosphate  (cytosol)
   Genes: 1590_._333_._peg_._664

4. D-fructose-6-phosphate D-erythrose-4-phosphate-lyase (adding phosphate; acetyl-phosphate-forming), EC 4.1.2.22
   Phosphate + D-fructose-6-phosphate -> H2O + Acetylphosphate + D-Erythrose4-phosphate  (cytosol)
   Genes: 1590_._333_._peg_._1320 or 1590_._333_._peg_._33

Subsystem: Carbon fixation in photosynthetic organisms